One subsystem of 437897.506 (emmamglass/ProbioticsAndWomensHealth), a genome-scale metabolic model of Megamonas funiformis: 9 reactions and 15 genes.
The model file names no subsystems; reactions are grouped by the subsystem or pathway that their identifiers have in BiGG, VMH, KEGG or MetaCyc, so a group may be only a fragment of its pathway.
Identifiers like mfun:GXM21_01055 are KEGG genes, often of other species, which seem to stand in for this genome's matching genes.

1. 3-oxo-5,6-dehydrosuberyl-CoA thiolase, EC 2.3.1.16
   (5Z)-7-carboxy-3-oxohept-5-enoyl-CoA + CoA ⇌ 5-Carboxy-2-pentenoyl-CoA + Acetyl-CoA  (cytosol)
   Genes: mfun:GXM21_01055

2. 2,3-Dehydroadipyl-Coa Hydratase, EC 4.2.1.17
   (3S)-3-Hydroxyadipyl-CoA ⇌ H2O + 5-Carboxy-2-pentenoyl-CoA  (cytosol)
   Genes: dex:HWD60_13890

3. 2-(1,2-Epoxy-1,2-Dihydrophenyl)Acetyl-Coa Isomerase, EC 5.3.3.18
   2-Oxepin-2(3H)-ylideneacetyl-CoA → 2-(1,2-Epoxy-1,2-dihydrophenyl)acetyl-CoA  (cytosol)
   Genes: mfun:GXM21_01055

4. 2-phenylacetamide amidohydrolase, EC 3.5.1.4
   2-Phenylacetamide + H2O + H+ ⇌ NH3 + PACT  (cytosol)
   Genes: lagg:B0E33_10030

5. Phenylacetate-Coa Ligase, EC 6.2.1.30
   PACT + ATP + CoA → Phenylacetyl-CoA + PPi + AMP + 2 H+  (cytosol)
   Genes: dalk:DSCA_28400 or dov:DSCO28_35770 or dba:Dbac_1405 or mfun:GXM21_00765 or dwd:DSCW_47150

6. R09840, EC 3.1.2.-
   H2O + Phenylacetyl-CoA → 2-phenylacetate + CoA + H+  (cytosol)
   Genes: dae:Dtox_1384

7. Caffeoyl-CoA O-methyltransferase, EC 2.1.1.104
   Caffeoyl-CoA + S-Adenosyl-L-methionine ⇌ Feruloyl-CoA + S-Adenosyl-homocysteine + H+  (cytosol)
   Genes: bce:BC4378

8. Phenylalanine Transaminase, EC 2.6.1.1, 2.6.1.5, 2.6.1.57
   L-Glutamate + Phenylpyruvate ⇌ 2-Oxoglutarate + L-Phenylalanine  (cytosol)
   Genes: mfun:GXM21_09470 or mfun:GXM21_03930 or mdv:C5Q96_00430 or mfun:GXM21_09695

9. D-Phenylalanine:2-oxoglutarate aminotransferase, EC 2.6.1.21
   D-Phenylalanine + 2-Oxoglutarate ⇌ Phenylpyruvate + D-Glutamate  (cytosol)
   Genes: mhg:MHY_26270

Subsystem: Phenylalanine metabolism